One subsystem of Model Exported from COBRA Toolbox (hongzhonglu/yeast_GEM_multi_omics_analysis), a genome-scale metabolic model of Saccharomyces cerevisiae S288C: 188 reactions (part 1 of 2).

1. inositol-P-ceramide B' (C24) [Golgi] SLIME rxn
   inositol-P-ceramide B' (C24) → 0.910264 inositol-P-ceramide backbone + 0.284483 C18:0 chain + 0.368644 C24:0 chain  (cytoplasm)
   Note: pseudo-reaction part of the SLIMEr formalism (PR #112); units in mg/gDWh

2. lipid chain pseudoreaction
   0.00808584 C16:0 chain + 0.0237302 C16:1 chain + 0.00226632 C18:0 chain + 0.00870664 C18:1 chain → lipid chain  (cytoplasm)
   Note: pseudo-reaction part of the SLIMEr formalism (PR #112); units in mg/gDWh

3. inositol-P-ceramide B' (C26) [Golgi] SLIME rxn
   inositol-P-ceramide B' (C26) → 0.938317 inositol-P-ceramide backbone + 0.284483 C18:0 chain + 0.396698 C26:0 chain  (cytoplasm)
   Note: pseudo-reaction part of the SLIMEr formalism (PR #112); units in mg/gDWh

4. inositol-P-ceramide C (C24) [Golgi] SLIME rxn
   inositol-P-ceramide C (C24) → 0.926263 inositol-P-ceramide backbone + 0.284483 C18:0 chain + 0.368644 C24:0 chain  (cytoplasm)
   Note: pseudo-reaction part of the SLIMEr formalism (PR #112); units in mg/gDWh

5. inositol-P-ceramide C (C26) [Golgi] SLIME rxn
   inositol-P-ceramide C (C26) → 0.954317 inositol-P-ceramide backbone + 0.284483 C18:0 chain + 0.396698 C26:0 chain  (cytoplasm)
   Note: pseudo-reaction part of the SLIMEr formalism (PR #112); units in mg/gDWh

6. inositol-P-ceramide A (C24) [Golgi] SLIME rxn
   inositol-P-ceramide A (C24) → 0.894264 inositol-P-ceramide backbone + 0.284483 C18:0 chain + 0.368644 C24:0 chain  (cytoplasm)
   Note: pseudo-reaction part of the SLIMEr formalism (PR #112); units in mg/gDWh

7. inositol-P-ceramide A (C26) [Golgi] SLIME rxn
   inositol-P-ceramide A (C26) → 0.922318 inositol-P-ceramide backbone + 0.284483 C18:0 chain + 0.396698 C26:0 chain  (cytoplasm)
   Note: pseudo-reaction part of the SLIMEr formalism (PR #112); units in mg/gDWh

8. inositol-P-ceramide B (C24) [Golgi] SLIME rxn
   inositol-P-ceramide B (C24) → 0.910264 inositol-P-ceramide backbone + 0.284483 C18:0 chain + 0.368644 C24:0 chain  (cytoplasm)
   Note: pseudo-reaction part of the SLIMEr formalism (PR #112); units in mg/gDWh

9. inositol-P-ceramide B (C26) [Golgi] SLIME rxn
   inositol-P-ceramide B (C26) → 0.938317 inositol-P-ceramide backbone + 0.284483 C18:0 chain + 0.396698 C26:0 chain  (cytoplasm)
   Note: pseudo-reaction part of the SLIMEr formalism (PR #112); units in mg/gDWh

10. inositol-P-ceramide D (C24) [Golgi] SLIME rxn
   inositol-P-ceramide D (C24) → 0.942262 inositol-P-ceramide backbone + 0.284483 C18:0 chain + 0.368644 C24:0 chain  (cytoplasm)
   Note: pseudo-reaction part of the SLIMEr formalism (PR #112); units in mg/gDWh

11. inositol-P-ceramide D (C26) [Golgi] SLIME rxn
   inositol-P-ceramide D (C26) → 0.970316 inositol-P-ceramide backbone + 0.284483 C18:0 chain + 0.396698 C26:0 chain  (cytoplasm)
   Note: pseudo-reaction part of the SLIMEr formalism (PR #112); units in mg/gDWh

12. inositol phosphomannosylinositol phosphoceramide A (C24) [Golgi] SLIME rxn
   inositol phosphomannosylinositol phosphoceramide A (C24) → 1.29853 inositol phosphomannosylinositol phosphoceramide backbone + 0.284483 C18:0 chain + 0.368644 C24:0 chain  (cytoplasm)
   Note: pseudo-reaction part of the SLIMEr formalism (PR #112); units in mg/gDWh

13. inositol phosphomannosylinositol phosphoceramide A (C26) [Golgi] SLIME rxn
   inositol phosphomannosylinositol phosphoceramide A (C26) → 1.32658 inositol phosphomannosylinositol phosphoceramide backbone + 0.284483 C18:0 chain + 0.396698 C26:0 chain  (cytoplasm)
   Note: pseudo-reaction part of the SLIMEr formalism (PR #112); units in mg/gDWh

14. inositol phosphomannosylinositol phosphoceramide B' (C24) [Golgi] SLIME rxn
   inositol phosphomannosylinositol phosphoceramide B' (C24) → 1.31453 inositol phosphomannosylinositol phosphoceramide backbone + 0.284483 C18:0 chain + 0.368644 C24:0 chain  (cytoplasm)
   Note: pseudo-reaction part of the SLIMEr formalism (PR #112); units in mg/gDWh

15. inositol phosphomannosylinositol phosphoceramide B' (C26) [Golgi] SLIME rxn
   inositol phosphomannosylinositol phosphoceramide B' (C26) → 1.34258 inositol phosphomannosylinositol phosphoceramide backbone + 0.284483 C18:0 chain + 0.396698 C26:0 chain  (cytoplasm)
   Note: pseudo-reaction part of the SLIMEr formalism (PR #112); units in mg/gDWh

16. inositol phosphomannosylinositol phosphoceramide B (C24) [Golgi] SLIME rxn
   inositol phosphomannosylinositol phosphoceramide B (C24) → 1.31453 inositol phosphomannosylinositol phosphoceramide backbone + 0.284483 C18:0 chain + 0.368644 C24:0 chain  (cytoplasm)
   Note: pseudo-reaction part of the SLIMEr formalism (PR #112); units in mg/gDWh

17. inositol phosphomannosylinositol phosphoceramide B (C26) [Golgi] SLIME rxn
   inositol phosphomannosylinositol phosphoceramide B (C26) → 1.34258 inositol phosphomannosylinositol phosphoceramide backbone + 0.284483 C18:0 chain + 0.396698 C26:0 chain  (cytoplasm)
   Note: pseudo-reaction part of the SLIMEr formalism (PR #112); units in mg/gDWh

18. inositol phosphomannosylinositol phosphoceramide C (C24) [Golgi] SLIME rxn
   inositol phosphomannosylinositol phosphoceramide C (C24) → 1.33053 inositol phosphomannosylinositol phosphoceramide backbone + 0.284483 C18:0 chain + 0.368644 C24:0 chain  (cytoplasm)
   Note: pseudo-reaction part of the SLIMEr formalism (PR #112); units in mg/gDWh

19. inositol phosphomannosylinositol phosphoceramide C (C26) [Golgi] SLIME rxn
   inositol phosphomannosylinositol phosphoceramide C (C26) → 1.35858 inositol phosphomannosylinositol phosphoceramide backbone + 0.284483 C18:0 chain + 0.396698 C26:0 chain  (cytoplasm)
   Note: pseudo-reaction part of the SLIMEr formalism (PR #112); units in mg/gDWh

20. inositol phosphomannosylinositol phosphoceramide D (C24) [Golgi] SLIME rxn
   inositol phosphomannosylinositol phosphoceramide D (C24) → 1.34653 inositol phosphomannosylinositol phosphoceramide backbone + 0.284483 C18:0 chain + 0.368644 C24:0 chain  (cytoplasm)
   Note: pseudo-reaction part of the SLIMEr formalism (PR #112); units in mg/gDWh

21. inositol phosphomannosylinositol phosphoceramide D (C26) [Golgi] SLIME rxn
   inositol phosphomannosylinositol phosphoceramide D (C26) → 1.37458 inositol phosphomannosylinositol phosphoceramide backbone + 0.284483 C18:0 chain + 0.396698 C26:0 chain  (cytoplasm)
   Note: pseudo-reaction part of the SLIMEr formalism (PR #112); units in mg/gDWh

22. mannosylinositol phosphorylceramide B' (C24) [Golgi] SLIME rxn
   mannosylinositol phosphorylceramide B' (C24) → 1.07241 mannosylinositol phosphorylceramide backbone + 0.284483 C18:0 chain + 0.368644 C24:0 chain  (cytoplasm)
   Note: pseudo-reaction part of the SLIMEr formalism (PR #112); units in mg/gDWh

23. mannosylinositol phosphorylceramide B' (C26) [Golgi] SLIME rxn
   mannosylinositol phosphorylceramide B' (C26) → 1.10046 mannosylinositol phosphorylceramide backbone + 0.284483 C18:0 chain + 0.396698 C26:0 chain  (cytoplasm)
   Note: pseudo-reaction part of the SLIMEr formalism (PR #112); units in mg/gDWh

24. mannosylinositol phosphorylceramide C (C24) [Golgi] SLIME rxn
   mannosylinositol phosphorylceramide C (C24) → 1.08841 mannosylinositol phosphorylceramide backbone + 0.284483 C18:0 chain + 0.368644 C24:0 chain  (cytoplasm)
   Note: pseudo-reaction part of the SLIMEr formalism (PR #112); units in mg/gDWh

25. mannosylinositol phosphorylceramide C (C26) [Golgi] SLIME rxn
   mannosylinositol phosphorylceramide C (C26) → 1.11646 mannosylinositol phosphorylceramide backbone + 0.284483 C18:0 chain + 0.396698 C26:0 chain  (cytoplasm)
   Note: pseudo-reaction part of the SLIMEr formalism (PR #112); units in mg/gDWh

26. mannosylinositol phosphorylceramide A (C24) [Golgi] SLIME rxn
   mannosylinositol phosphorylceramide A (C24) → 1.05641 mannosylinositol phosphorylceramide backbone + 0.284483 C18:0 chain + 0.368644 C24:0 chain  (cytoplasm)
   Note: pseudo-reaction part of the SLIMEr formalism (PR #112); units in mg/gDWh

27. mannosylinositol phosphorylceramide A (C26) [Golgi] SLIME rxn
   mannosylinositol phosphorylceramide A (C26) → 1.08446 mannosylinositol phosphorylceramide backbone + 0.284483 C18:0 chain + 0.396698 C26:0 chain  (cytoplasm)
   Note: pseudo-reaction part of the SLIMEr formalism (PR #112); units in mg/gDWh

28. mannosylinositol phosphorylceramide B (C24) [Golgi] SLIME rxn
   mannosylinositol phosphorylceramide B (C24) → 1.07241 mannosylinositol phosphorylceramide backbone + 0.284483 C18:0 chain + 0.368644 C24:0 chain  (cytoplasm)
   Note: pseudo-reaction part of the SLIMEr formalism (PR #112); units in mg/gDWh

29. mannosylinositol phosphorylceramide B (C26) [Golgi] SLIME rxn
   mannosylinositol phosphorylceramide B (C26) → 1.10046 mannosylinositol phosphorylceramide backbone + 0.284483 C18:0 chain + 0.396698 C26:0 chain  (cytoplasm)
   Note: pseudo-reaction part of the SLIMEr formalism (PR #112); units in mg/gDWh

30. mannosylinositol phosphorylceramide D (C24) [Golgi] SLIME rxn
   mannosylinositol phosphorylceramide D (C24) → 1.1044 mannosylinositol phosphorylceramide backbone + 0.284483 C18:0 chain + 0.368644 C24:0 chain  (cytoplasm)
   Note: pseudo-reaction part of the SLIMEr formalism (PR #112); units in mg/gDWh

31. mannosylinositol phosphorylceramide D (C26) [Golgi] SLIME rxn
   mannosylinositol phosphorylceramide D (C26) → 1.13246 mannosylinositol phosphorylceramide backbone + 0.284483 C18:0 chain + 0.396698 C26:0 chain  (cytoplasm)
   Note: pseudo-reaction part of the SLIMEr formalism (PR #112); units in mg/gDWh

32. 1-phosphatidyl-1D-myo-inositol (1-16:0, 2-16:1) [cytoplasm] SLIME rxn
   1-phosphatidyl-1D-myo-inositol (1-16:0, 2-16:1) → 0.809028 1-phosphatidyl-1D-myo-inositol backbone + 0.256429 C16:0 chain + 0.254413 C16:1 chain  (cytoplasm)
   Note: pseudo-reaction part of the SLIMEr formalism (PR #112); units in mg/gDWh

33. lipid backbone pseudoreaction
   0.0069103 1-phosphatidyl-1D-myo-inositol backbone + 0.0265829 ergosterol + 0.0068058 ergosterol ester backbone + 0.0014801 fatty acid backbone + 0.0059508 phosphatidyl-L-serine backbone + 0.025783 phosphatidylcholine backbone + 0.0069293 phosphatidylethanolamine backbone + 0.0068571 triglyceride backbone → lipid backbone  (cytoplasm)
   Note: pseudo-reaction part of the SLIMEr formalism (PR #112); units in mg/gDWh

34. 1-phosphatidyl-1D-myo-inositol (1-16:1, 2-16:1) [cytoplasm] SLIME rxn
   1-phosphatidyl-1D-myo-inositol (1-16:1, 2-16:1) → 0.807012 1-phosphatidyl-1D-myo-inositol backbone + 0.508826 C16:1 chain  (cytoplasm)
   Note: pseudo-reaction part of the SLIMEr formalism (PR #112); units in mg/gDWh

35. 1-phosphatidyl-1D-myo-inositol (1-18:0, 2-16:1) [cytoplasm] SLIME rxn
   1-phosphatidyl-1D-myo-inositol (1-18:0, 2-16:1) → 0.837082 1-phosphatidyl-1D-myo-inositol backbone + 0.254413 C16:1 chain + 0.284483 C18:0 chain  (cytoplasm)
   Note: pseudo-reaction part of the SLIMEr formalism (PR #112); units in mg/gDWh

36. 1-phosphatidyl-1D-myo-inositol (1-18:1, 2-16:1) [cytoplasm] SLIME rxn
   1-phosphatidyl-1D-myo-inositol (1-18:1, 2-16:1) → 0.835066 1-phosphatidyl-1D-myo-inositol backbone + 0.254413 C16:1 chain + 0.282467 C18:1 chain  (cytoplasm)
   Note: pseudo-reaction part of the SLIMEr formalism (PR #112); units in mg/gDWh

37. 1-phosphatidyl-1D-myo-inositol (1-16:0, 2-18:1) [cytoplasm] SLIME rxn
   1-phosphatidyl-1D-myo-inositol (1-16:0, 2-18:1) → 0.837082 1-phosphatidyl-1D-myo-inositol backbone + 0.256429 C16:0 chain + 0.282467 C18:1 chain  (cytoplasm)
   Note: pseudo-reaction part of the SLIMEr formalism (PR #112); units in mg/gDWh

38. 1-phosphatidyl-1D-myo-inositol (1-16:1, 2-18:1) [cytoplasm] SLIME rxn
   1-phosphatidyl-1D-myo-inositol (1-16:1, 2-18:1) → 0.835066 1-phosphatidyl-1D-myo-inositol backbone + 0.254413 C16:1 chain + 0.282467 C18:1 chain  (cytoplasm)
   Note: pseudo-reaction part of the SLIMEr formalism (PR #112); units in mg/gDWh

39. 1-phosphatidyl-1D-myo-inositol (1-18:0, 2-18:1) [cytoplasm] SLIME rxn
   1-phosphatidyl-1D-myo-inositol (1-18:0, 2-18:1) → 0.865136 1-phosphatidyl-1D-myo-inositol backbone + 0.284483 C18:0 chain + 0.282467 C18:1 chain  (cytoplasm)
   Note: pseudo-reaction part of the SLIMEr formalism (PR #112); units in mg/gDWh

40. 1-phosphatidyl-1D-myo-inositol (1-18:1, 2-18:1) [cytoplasm] SLIME rxn
   1-phosphatidyl-1D-myo-inositol (1-18:1, 2-18:1) → 0.86312 1-phosphatidyl-1D-myo-inositol backbone + 0.564934 C18:1 chain  (cytoplasm)
   Note: pseudo-reaction part of the SLIMEr formalism (PR #112); units in mg/gDWh

41. ergosteryl palmitoleate [endoplasmic reticulum membrane] SLIME rxn
   ergosteryl palmitoleate → 0.633054 ergosterol ester backbone + 0.254413 C16:1 chain  (cytoplasm)
   Note: pseudo-reaction part of the SLIMEr formalism (PR #112); units in mg/gDWh

42. ergosteryl oleate [endoplasmic reticulum membrane] SLIME rxn
   ergosteryl oleate → 0.661108 ergosterol ester backbone + 0.282467 C18:1 chain  (cytoplasm)
   Note: pseudo-reaction part of the SLIMEr formalism (PR #112); units in mg/gDWh

43. palmitate [cytoplasm] SLIME rxn
   palmitate → 0.255421 fatty acid backbone + 0.256429 C16:0 chain  (cytoplasm)
   Note: pseudo-reaction part of the SLIMEr formalism (PR #112); units in mg/gDWh

44. palmitoleate [cytoplasm] SLIME rxn
   palmitoleate → 0.253405 fatty acid backbone + 0.254413 C16:1 chain  (cytoplasm)
   Note: pseudo-reaction part of the SLIMEr formalism (PR #112); units in mg/gDWh

45. stearate [cytoplasm] SLIME rxn
   stearate → 0.283475 fatty acid backbone + 0.284483 C18:0 chain  (cytoplasm)
   Note: pseudo-reaction part of the SLIMEr formalism (PR #112); units in mg/gDWh

46. oleate [cytoplasm] SLIME rxn
   oleate → 0.281459 fatty acid backbone + 0.282467 C18:1 chain  (cytoplasm)
   Note: pseudo-reaction part of the SLIMEr formalism (PR #112); units in mg/gDWh

47. phosphatidyl-L-serine (1-16:0, 2-16:1) [endoplasmic reticulum membrane] SLIME rxn
   phosphatidyl-L-serine (1-16:0, 2-16:1) → 0.733964 phosphatidyl-L-serine backbone + 0.256429 C16:0 chain + 0.254413 C16:1 chain  (cytoplasm)
   Note: pseudo-reaction part of the SLIMEr formalism (PR #112); units in mg/gDWh

48. phosphatidyl-L-serine (1-16:1, 2-16:1) [endoplasmic reticulum membrane] SLIME rxn
   phosphatidyl-L-serine (1-16:1, 2-16:1) → 0.731948 phosphatidyl-L-serine backbone + 0.508826 C16:1 chain  (cytoplasm)
   Note: pseudo-reaction part of the SLIMEr formalism (PR #112); units in mg/gDWh

49. phosphatidyl-L-serine (1-18:0, 2-16:1) [endoplasmic reticulum membrane] SLIME rxn
   phosphatidyl-L-serine (1-18:0, 2-16:1) → 0.762018 phosphatidyl-L-serine backbone + 0.254413 C16:1 chain + 0.284483 C18:0 chain  (cytoplasm)
   Note: pseudo-reaction part of the SLIMEr formalism (PR #112); units in mg/gDWh

50. phosphatidyl-L-serine (1-18:1, 2-16:1) [endoplasmic reticulum membrane] SLIME rxn
   phosphatidyl-L-serine (1-18:1, 2-16:1) → 0.760002 phosphatidyl-L-serine backbone + 0.254413 C16:1 chain + 0.282467 C18:1 chain  (cytoplasm)
   Note: pseudo-reaction part of the SLIMEr formalism (PR #112); units in mg/gDWh

51. phosphatidyl-L-serine (1-16:0, 2-18:1) [endoplasmic reticulum membrane] SLIME rxn
   phosphatidyl-L-serine (1-16:0, 2-18:1) → 0.762018 phosphatidyl-L-serine backbone + 0.256429 C16:0 chain + 0.282467 C18:1 chain  (cytoplasm)
   Note: pseudo-reaction part of the SLIMEr formalism (PR #112); units in mg/gDWh

52. phosphatidyl-L-serine (1-16:1, 2-18:1) [endoplasmic reticulum membrane] SLIME rxn
   phosphatidyl-L-serine (1-16:1, 2-18:1) → 0.760002 phosphatidyl-L-serine backbone + 0.254413 C16:1 chain + 0.282467 C18:1 chain  (cytoplasm)
   Note: pseudo-reaction part of the SLIMEr formalism (PR #112); units in mg/gDWh

53. phosphatidyl-L-serine (1-18:0, 2-18:1) [endoplasmic reticulum membrane] SLIME rxn
   phosphatidyl-L-serine (1-18:0, 2-18:1) → 0.790072 phosphatidyl-L-serine backbone + 0.284483 C18:0 chain + 0.282467 C18:1 chain  (cytoplasm)
   Note: pseudo-reaction part of the SLIMEr formalism (PR #112); units in mg/gDWh

54. phosphatidyl-L-serine (1-18:1, 2-18:1) [endoplasmic reticulum membrane] SLIME rxn
   phosphatidyl-L-serine (1-18:1, 2-18:1) → 0.788056 phosphatidyl-L-serine backbone + 0.564934 C18:1 chain  (cytoplasm)
   Note: pseudo-reaction part of the SLIMEr formalism (PR #112); units in mg/gDWh

55. phosphatidylcholine (1-16:0, 2-16:1) [endoplasmic reticulum membrane] SLIME rxn
   phosphatidylcholine (1-16:0, 2-16:1) → 0.732035 phosphatidylcholine backbone + 0.256429 C16:0 chain + 0.254413 C16:1 chain  (cytoplasm)
   Note: pseudo-reaction part of the SLIMEr formalism (PR #112); units in mg/gDWh

56. phosphatidylcholine (1-16:1, 2-16:1) [endoplasmic reticulum membrane] SLIME rxn
   phosphatidylcholine (1-16:1, 2-16:1) → 0.730019 phosphatidylcholine backbone + 0.508826 C16:1 chain  (cytoplasm)
   Note: pseudo-reaction part of the SLIMEr formalism (PR #112); units in mg/gDWh

57. phosphatidylcholine (1-18:0, 2-16:1) [endoplasmic reticulum membrane] SLIME rxn
   phosphatidylcholine (1-18:0, 2-16:1) → 0.744089 phosphatidylcholine backbone + 0.254413 C16:1 chain + 0.284483 C18:0 chain  (cytoplasm)
   Note: pseudo-reaction part of the SLIMEr formalism (PR #112); units in mg/gDWh

58. phosphatidylcholine (1-18:1, 2-16:1) [endoplasmic reticulum membrane] SLIME rxn
   phosphatidylcholine (1-18:1, 2-16:1) → 0.742074 phosphatidylcholine backbone + 0.254413 C16:1 chain + 0.282467 C18:1 chain  (cytoplasm)
   Note: pseudo-reaction part of the SLIMEr formalism (PR #112); units in mg/gDWh

59. phosphatidylcholine (1-16:0, 2-18:1) [endoplasmic reticulum membrane] SLIME rxn
   phosphatidylcholine (1-16:0, 2-18:1) → 0.760089 phosphatidylcholine backbone + 0.256429 C16:0 chain + 0.282467 C18:1 chain  (cytoplasm)
   Note: pseudo-reaction part of the SLIMEr formalism (PR #112); units in mg/gDWh

60. phosphatidylcholine (1-16:1, 2-18:1) [endoplasmic reticulum membrane] SLIME rxn
   phosphatidylcholine (1-16:1, 2-18:1) → 0.758073 phosphatidylcholine backbone + 0.254413 C16:1 chain + 0.282467 C18:1 chain  (cytoplasm)
   Note: pseudo-reaction part of the SLIMEr formalism (PR #112); units in mg/gDWh

61. phosphatidylcholine (1-18:0, 2-18:1) [endoplasmic reticulum membrane] SLIME rxn
   phosphatidylcholine (1-18:0, 2-18:1) → 0.772143 phosphatidylcholine backbone + 0.284483 C18:0 chain + 0.282467 C18:1 chain  (cytoplasm)
   Note: pseudo-reaction part of the SLIMEr formalism (PR #112); units in mg/gDWh

62. phosphatidylcholine (1-18:1, 2-18:1) [endoplasmic reticulum membrane] SLIME rxn
   phosphatidylcholine (1-18:1, 2-18:1) → 0.770127 phosphatidylcholine backbone + 0.564934 C18:1 chain  (cytoplasm)
   Note: pseudo-reaction part of the SLIMEr formalism (PR #112); units in mg/gDWh

63. phosphatidylethanolamine (1-16:0, 2-16:1) [endoplasmic reticulum membrane] SLIME rxn
   phosphatidylethanolamine (1-16:0, 2-16:1) → 0.689954 phosphatidylethanolamine backbone + 0.256429 C16:0 chain + 0.254413 C16:1 chain  (cytoplasm)
   Note: pseudo-reaction part of the SLIMEr formalism (PR #112); units in mg/gDWh

64. phosphatidylethanolamine (1-16:1, 2-16:1) [endoplasmic reticulum membrane] SLIME rxn
   phosphatidylethanolamine (1-16:1, 2-16:1) → 0.687939 phosphatidylethanolamine backbone + 0.508826 C16:1 chain  (cytoplasm)
   Note: pseudo-reaction part of the SLIMEr formalism (PR #112); units in mg/gDWh

65. phosphatidylethanolamine (1-18:0, 2-16:1) [endoplasmic reticulum membrane] SLIME rxn
   phosphatidylethanolamine (1-18:0, 2-16:1) → 0.718008 phosphatidylethanolamine backbone + 0.254413 C16:1 chain + 0.284483 C18:0 chain  (cytoplasm)
   Note: pseudo-reaction part of the SLIMEr formalism (PR #112); units in mg/gDWh

66. phosphatidylethanolamine (1-18:1, 2-16:1) [endoplasmic reticulum membrane] SLIME rxn
   phosphatidylethanolamine (1-18:1, 2-16:1) → 0.715992 phosphatidylethanolamine backbone + 0.254413 C16:1 chain + 0.282467 C18:1 chain  (cytoplasm)
   Note: pseudo-reaction part of the SLIMEr formalism (PR #112); units in mg/gDWh

67. phosphatidylethanolamine (1-16:0, 2-18:1) [endoplasmic reticulum membrane] SLIME rxn
   phosphatidylethanolamine (1-16:0, 2-18:1) → 0.718008 phosphatidylethanolamine backbone + 0.256429 C16:0 chain + 0.282467 C18:1 chain  (cytoplasm)
   Note: pseudo-reaction part of the SLIMEr formalism (PR #112); units in mg/gDWh

68. phosphatidylethanolamine (1-16:1, 2-18:1) [endoplasmic reticulum membrane] SLIME rxn
   phosphatidylethanolamine (1-16:1, 2-18:1) → 0.715992 phosphatidylethanolamine backbone + 0.254413 C16:1 chain + 0.282467 C18:1 chain  (cytoplasm)
   Note: pseudo-reaction part of the SLIMEr formalism (PR #112); units in mg/gDWh

69. phosphatidylethanolamine (1-18:0, 2-18:1) [endoplasmic reticulum membrane] SLIME rxn
   phosphatidylethanolamine (1-18:0, 2-18:1) → 0.746062 phosphatidylethanolamine backbone + 0.284483 C18:0 chain + 0.282467 C18:1 chain  (cytoplasm)
   Note: pseudo-reaction part of the SLIMEr formalism (PR #112); units in mg/gDWh

70. phosphatidylethanolamine (1-18:1, 2-18:1) [endoplasmic reticulum membrane] SLIME rxn
   phosphatidylethanolamine (1-18:1, 2-18:1) → 0.744046 phosphatidylethanolamine backbone + 0.564934 C18:1 chain  (cytoplasm)
   Note: pseudo-reaction part of the SLIMEr formalism (PR #112); units in mg/gDWh

71. triglyceride (1-16:0, 2-16:1, 3-16:0) [endoplasmic reticulum membrane] SLIME rxn
   triglyceride (1-16:0, 2-16:1, 3-16:0) → 0.80532 triglyceride backbone + 0.512858 C16:0 chain + 0.254413 C16:1 chain  (cytoplasm)
   Note: pseudo-reaction part of the SLIMEr formalism (PR #112); units in mg/gDWh

72. triglyceride (1-16:0, 2-18:1, 3-16:0) [endoplasmic reticulum membrane] SLIME rxn
   triglyceride (1-16:0, 2-18:1, 3-16:0) → 0.833373 triglyceride backbone + 0.512858 C16:0 chain + 0.282467 C18:1 chain  (cytoplasm)
   Note: pseudo-reaction part of the SLIMEr formalism (PR #112); units in mg/gDWh

73. triglyceride (1-16:1, 2-16:1, 3-16:0) [endoplasmic reticulum membrane] SLIME rxn
   triglyceride (1-16:1, 2-16:1, 3-16:0) → 0.803304 triglyceride backbone + 0.256429 C16:0 chain + 0.508826 C16:1 chain  (cytoplasm)
   Note: pseudo-reaction part of the SLIMEr formalism (PR #112); units in mg/gDWh

74. triglyceride (1-16:1, 2-18:1, 3-16:0) [endoplasmic reticulum membrane] SLIME rxn
   triglyceride (1-16:1, 2-18:1, 3-16:0) → 0.831358 triglyceride backbone + 0.256429 C16:0 chain + 0.254413 C16:1 chain + 0.282467 C18:1 chain  (cytoplasm)
   Note: pseudo-reaction part of the SLIMEr formalism (PR #112); units in mg/gDWh

75. triglyceride (1-18:0, 2-16:1, 3-16:0) [endoplasmic reticulum membrane] SLIME rxn
   triglyceride (1-18:0, 2-16:1, 3-16:0) → 0.833373 triglyceride backbone + 0.256429 C16:0 chain + 0.254413 C16:1 chain + 0.284483 C18:0 chain  (cytoplasm)
   Note: pseudo-reaction part of the SLIMEr formalism (PR #112); units in mg/gDWh

76. triglyceride (1-18:0, 2-18:1, 3-16:0) [endoplasmic reticulum membrane] SLIME rxn
   triglyceride (1-18:0, 2-18:1, 3-16:0) → 0.861427 triglyceride backbone + 0.256429 C16:0 chain + 0.284483 C18:0 chain + 0.282467 C18:1 chain  (cytoplasm)
   Note: pseudo-reaction part of the SLIMEr formalism (PR #112); units in mg/gDWh

77. triglyceride (1-18:1, 2-16:1, 3-16:0) [endoplasmic reticulum membrane] SLIME rxn
   triglyceride (1-18:1, 2-16:1, 3-16:0) → 0.831358 triglyceride backbone + 0.256429 C16:0 chain + 0.254413 C16:1 chain + 0.282467 C18:1 chain  (cytoplasm)
   Note: pseudo-reaction part of the SLIMEr formalism (PR #112); units in mg/gDWh

78. triglyceride (1-18:1, 2-18:1, 3-16:0) [endoplasmic reticulum membrane] SLIME rxn
   triglyceride (1-18:1, 2-18:1, 3-16:0) → 0.859411 triglyceride backbone + 0.256429 C16:0 chain + 0.564934 C18:1 chain  (cytoplasm)
   Note: pseudo-reaction part of the SLIMEr formalism (PR #112); units in mg/gDWh

79. triglyceride (1-16:0, 2-16:1, 3-16:1) [endoplasmic reticulum membrane] SLIME rxn
   triglyceride (1-16:0, 2-16:1, 3-16:1) → 0.803304 triglyceride backbone + 0.256429 C16:0 chain + 0.508826 C16:1 chain  (cytoplasm)
   Note: pseudo-reaction part of the SLIMEr formalism (PR #112); units in mg/gDWh

80. triglyceride (1-16:0, 2-18:1, 3-16:1) [endoplasmic reticulum membrane] SLIME rxn
   triglyceride (1-16:0, 2-18:1, 3-16:1) → 0.831358 triglyceride backbone + 0.256429 C16:0 chain + 0.254413 C16:1 chain + 0.282467 C18:1 chain  (cytoplasm)
   Note: pseudo-reaction part of the SLIMEr formalism (PR #112); units in mg/gDWh

81. triglyceride (1-16:1, 2-16:1, 3-16:1) [endoplasmic reticulum membrane] SLIME rxn
   triglyceride (1-16:1, 2-16:1, 3-16:1) → 0.801288 triglyceride backbone + 0.763239 C16:1 chain  (cytoplasm)
   Note: pseudo-reaction part of the SLIMEr formalism (PR #112); units in mg/gDWh

82. triglyceride (1-16:1, 2-18:1, 3-16:1) [endoplasmic reticulum membrane] SLIME rxn
   triglyceride (1-16:1, 2-18:1, 3-16:1) → 0.829342 triglyceride backbone + 0.508826 C16:1 chain + 0.282467 C18:1 chain  (cytoplasm)
   Note: pseudo-reaction part of the SLIMEr formalism (PR #112); units in mg/gDWh

83. triglyceride (1-18:0, 2-16:1, 3-16:1) [endoplasmic reticulum membrane] SLIME rxn
   triglyceride (1-18:0, 2-16:1, 3-16:1) → 0.831358 triglyceride backbone + 0.508826 C16:1 chain + 0.284483 C18:0 chain  (cytoplasm)
   Note: pseudo-reaction part of the SLIMEr formalism (PR #112); units in mg/gDWh

84. triglyceride (1-18:0, 2-18:1, 3-16:1) [endoplasmic reticulum membrane] SLIME rxn
   triglyceride (1-18:0, 2-18:1, 3-16:1) → 0.859411 triglyceride backbone + 0.254413 C16:1 chain + 0.284483 C18:0 chain + 0.282467 C18:1 chain  (cytoplasm)
   Note: pseudo-reaction part of the SLIMEr formalism (PR #112); units in mg/gDWh

85. triglyceride (1-18:1, 2-16:1, 3-16:1) [endoplasmic reticulum membrane] SLIME rxn
   triglyceride (1-18:1, 2-16:1, 3-16:1) → 0.829342 triglyceride backbone + 0.508826 C16:1 chain + 0.282467 C18:1 chain  (cytoplasm)
   Note: pseudo-reaction part of the SLIMEr formalism (PR #112); units in mg/gDWh

86. triglyceride (1-18:1, 2-18:1, 3-16:1) [endoplasmic reticulum membrane] SLIME rxn
   triglyceride (1-18:1, 2-18:1, 3-16:1) → 0.857395 triglyceride backbone + 0.254413 C16:1 chain + 0.564934 C18:1 chain  (cytoplasm)
   Note: pseudo-reaction part of the SLIMEr formalism (PR #112); units in mg/gDWh

87. triglyceride (1-16:0, 2-16:1, 3-18:0) [endoplasmic reticulum membrane] SLIME rxn
   triglyceride (1-16:0, 2-16:1, 3-18:0) → 0.833373 triglyceride backbone + 0.256429 C16:0 chain + 0.254413 C16:1 chain + 0.284483 C18:0 chain  (cytoplasm)
   Note: pseudo-reaction part of the SLIMEr formalism (PR #112); units in mg/gDWh

88. triglyceride (1-16:0, 2-18:1, 3-18:0) [endoplasmic reticulum membrane] SLIME rxn
   triglyceride (1-16:0, 2-18:1, 3-18:0) → 0.861427 triglyceride backbone + 0.256429 C16:0 chain + 0.284483 C18:0 chain + 0.282467 C18:1 chain  (cytoplasm)
   Note: pseudo-reaction part of the SLIMEr formalism (PR #112); units in mg/gDWh

89. triglyceride (1-16:1, 2-16:1, 3-18:0) [endoplasmic reticulum membrane] SLIME rxn
   triglyceride (1-16:1, 2-16:1, 3-18:0) → 0.831358 triglyceride backbone + 0.508826 C16:1 chain + 0.284483 C18:0 chain  (cytoplasm)
   Note: pseudo-reaction part of the SLIMEr formalism (PR #112); units in mg/gDWh

90. triglyceride (1-16:1, 2-18:1, 3-18:0) [endoplasmic reticulum membrane] SLIME rxn
   triglyceride (1-16:1, 2-18:1, 3-18:0) → 0.859411 triglyceride backbone + 0.254413 C16:1 chain + 0.284483 C18:0 chain + 0.282467 C18:1 chain  (cytoplasm)
   Note: pseudo-reaction part of the SLIMEr formalism (PR #112); units in mg/gDWh

91. triglyceride (1-18:0, 2-16:1, 3-18:0) [endoplasmic reticulum membrane] SLIME rxn
   triglyceride (1-18:0, 2-16:1, 3-18:0) → 0.861427 triglyceride backbone + 0.254413 C16:1 chain + 0.568965 C18:0 chain  (cytoplasm)
   Note: pseudo-reaction part of the SLIMEr formalism (PR #112); units in mg/gDWh

92. triglyceride (1-18:0, 2-18:1, 3-18:0) [endoplasmic reticulum membrane] SLIME rxn
   triglyceride (1-18:0, 2-18:1, 3-18:0) → 0.889481 triglyceride backbone + 0.568965 C18:0 chain + 0.282467 C18:1 chain  (cytoplasm)
   Note: pseudo-reaction part of the SLIMEr formalism (PR #112); units in mg/gDWh

93. triglyceride (1-18:1, 2-16:1, 3-18:0) [endoplasmic reticulum membrane] SLIME rxn
   triglyceride (1-18:1, 2-16:1, 3-18:0) → 0.859411 triglyceride backbone + 0.254413 C16:1 chain + 0.284483 C18:0 chain + 0.282467 C18:1 chain  (cytoplasm)
   Note: pseudo-reaction part of the SLIMEr formalism (PR #112); units in mg/gDWh

Subsystem: SLIME reaction